84135.0 (lanl/friendlyNets): Arginine and proline metabolism
Organism: Gemella sanguinis
8 reactions and 12 genes.
The model file names no subsystems; reactions are grouped by the subsystem or pathway that their identifiers have in BiGG, VMH, KEGG or MetaCyc, so a group may be only a fragment of its pathway.

- Acetyl-CoA + L-Glutamate => N-Acetyl-L-glutamate + CoA + H+ in the cytosol. Acetyl-CoA:L-glutamate N-acetyltransferase (EC 2.3.1.1), encoded by WP_006365105.1 or WP_006364730.1 or WP_006363773.1 or WP_006364289.1.
- Ornithine => NH3 + L-Proline in the cytosol. L-ornithine ammonia-lyase (cyclizing; L-proline-forming) (EC 4.3.1.12), encoded by WP_006364243.1.
- NADP + L-Proline <=> 1-Pyrroline-5-carboxylate + NADPH + 2 H+ in the cytosol. L-Proline:NADP+ 5-oxidoreductase (EC 1.5.1.2), encoded by WP_006364625.1.
- NAD + L-Proline <=> NADH + 2 H+ + 1-Pyrroline-5-carboxylate in the cytosol. L-Proline:NAD+ 5-oxidoreductase (EC 1.5.1.2), encoded by WP_006364625.1.
- L-Proline <=> D-Proline in the cytosol. proline racemase (EC 5.1.1.4), encoded by WP_006363981.1.
- 5-Aminopentanoate + Lipoate <=> D-Proline + Dihydrolipoate in the cytosol. 5-Aminopentanoate:lipoate oxidoreductase (cyclizing) (EC 1.21.4.1, 1.4.1.12), encoded by WP_006363979.1 or WP_006363976.1 or WP_006363980.1 or WP_006363979.1 or WP_006363976.1 or WP_006363980.1 or WP_155824704.1.
- 4-Aminobutanal + H2O + NAD => GABA + NADH + 2 H+ in the cytosol. 4-aminobutanal:NAD+ 1-oxidoreductase (EC 1.2.1.-, 1.2.1.19, 1.2.1.3), encoded by WP_016359659.1.
- L-Glutamate5-semialdehyde => H2O + H+ + 1-Pyrroline-5-carboxylate in the cytosol. L-glutamate 5-semialdehyde dehydratase (spontaneous), no gene assigned.